One subsystem of metabat1.59-curated (gzampieri/syntrophy), a genome-scale metabolic model of an organism or community that the file does not name: 17 reactions and 15 genes.
The model file names no subsystems; reactions are grouped by the subsystem or pathway that their identifiers have in BiGG, VMH, KEGG or MetaCyc, so a group may be only a fragment of its pathway.

1. 2-phospho-D-glycerate hydro-lyase (phosphoenolpyruvate-forming), EC 4.2.1.11
   2-Phospho-D-glycerate <-> H2O + Phosphoenolpyruvate  (cytosol)
   Genes: metabat1_59__contig889_225

2. Ethanol:NAD+ oxidoreductase, EC 1.1.1.1
   NAD + Ethanol <-> H+ + NADH + Acetaldehyde  (cytosol)

3. Acetaldehyde:NAD+ oxidoreductase, EC 1.2.1.3, 1.1.1.70
   H2O + NAD + Acetaldehyde -> 2 H+ + NADH + Acetate  (cytosol)
   Genes: metabat1_59__contig889_1186

4. Acetate:CoA ligase (AMP-forming), EC 6.2.1.1
   ATP + CoA + Acetate -> H+ + AMP + PPi + Acetyl-CoA  (cytosol)
   Genes: metabat1_59__contig889_1451 or metabat1_59__contig889_68

5. aldehyde dehydrogenase, putative / antiquitin, putative, EC 1.2.1.3, 1.1.1.70
   H2O + NADP + Acetaldehyde -> 2 H+ + NADPH + Acetate  (cytosol)
   Genes: metabat1_59__contig889_1186

6. alpha-D-Glucose 1-phosphate 1,6-phosphomutase, EC 5.4.2.2, 2.7.5.1
   Glucose-1-phosphate <-> D-glucose-6-phosphate  (cytosol)
   Genes: metabat1_59__contig889_581 or metabat1_59__contig889_587

7. alpha-D-Glucose 6-phosphate ketol-isomerase, EC 5.3.1.9
   D-glucose-6-phosphate <-> beta-D-Glucose 6-phosphate  (cytosol)

8. beta-D-Glucose 6-phosphate ketol-isomerase, EC 5.3.1.9
   beta-D-Glucose 6-phosphate <-> D-fructose-6-phosphate  (cytosol)

9. 2-Phospho-D-glycerate 2,3-phosphomutase, EC 5.4.2.12
   2-Phospho-D-glycerate <-> 3-Phosphoglycerate  (cytosol)
   Genes: metabat1_59__contig889_1742 or metabat1_59__contig889_580

10. ATP:3-phospho-D-glycerate 1-phosphotransferase, EC 2.7.2.3
   ATP + 3-Phosphoglycerate <-> ADP + 1,3-Bisphospho-D-glycerate  (cytosol)
   Genes: metabat1_59__contig889_1125

11. D-Glyceraldehyde-3-phosphate:NAD+ oxidoreductase(phosphorylating), EC 1.2.1.12
   Phosphate + NAD + Glyceraldehyde3-phosphate <-> H+ + NADH + 1,3-Bisphospho-D-glycerate  (cytosol)

12. beta-D-fructose-1,6-bisphosphate D-glyceraldehyde-3-phosphate-lyase (glycerone-phosphate-forming), EC 4.1.2.13, 4.1.2.7
   1,6-di-O-phosphonato-beta-D-fructofuranose <-> Glycerone-phosphate + Glyceraldehyde3-phosphate  (cytosol)
   Genes: metabat1_59__contig889_491

13. D-glyceraldehyde-3-phosphate aldose-ketose-isomerase, EC 5.3.1.1
   Glyceraldehyde3-phosphate <-> Glycerone-phosphate  (cytosol)
   Genes: metabat1_59__contig889_1126

14. alpha-D-Glucose 6-phosphate ketol-isomerase, EC 5.3.1.9
   6-O-phosphonato-alpha-D-glucopyranose <-> 6-O-phosphonato-beta-D-fructofuranose  (cytosol)

15. beta-D-Fructose 1,6-bisphosphate 1-phosphohydrolase, EC 3.1.3.11
   H2O + 1,6-di-O-phosphonato-beta-D-fructofuranose -> Phosphate + 6-O-phosphonato-beta-D-fructofuranose  (cytosol)
   Genes: metabat1_59__contig889_491

16. (S)-Lactate:NAD+ oxidoreductase, EC 1.1.1.27
   NAD + L-Lactate <-> Pyruvate + H+ + NADH  (cytosol)

17. pyruvate:thiamin diphosphate acetaldehydetransferase (decarboxylating), EC 2.2.1.6, 4.1.3.18
   Pyruvate + H+ + TPP -> CO2 + 2-Hydroxyethyl-ThPP  (cytosol)
   Genes: (metabat1_59__contig889_1686 or metabat1_59__contig889_567 or metabat1_59__contig889_740) and metabat1_59__contig889_741

Genes: metabat1_59__contig889_1686, metabat1_59__contig889_567, metabat1_59__contig889_740, metabat1_59__contig889_741, metabat1_59__contig889_1451, metabat1_59__contig889_68, metabat1_59__contig889_225, metabat1_59__contig889_1186, metabat1_59__contig889_581, metabat1_59__contig889_587, metabat1_59__contig889_1126, metabat1_59__contig889_1125, metabat1_59__contig889_1742, metabat1_59__contig889_580, metabat1_59__contig889_491

Subsystem: Glycolysis / Gluconeogenesis